Geraniol degradation in Escherichia coli 99 1762
Subsystem of AGORA2 Escherichia coli 99 1762, a genome-scale metabolic model of Escherichia coli 99 1762, version 2.01. It holds 4 reactions and 8 genes.

- Geranyl diphosphate + Water <-> (3R)-Linalool + Diphosphate in the cytosol. geranyl-diphosphate diphosphate-lyase [(3R)-linalool-forming], encoded by BC32_RS18040 or WP_000424181.1.
- Water + Nicotinamide adenine dinucleotide + trans-Citral <-> Geranic acid + 2 proton + Nicotinamide adenine dinucleotide - reduced in the cytosol. geranial:NAD+ oxidoreductase, encoded by BC32_RS04370 or WP_000799956.1.
- 3-Hydroxy-5-methylhex-4-enoyl-CoA + Nicotinamide adenine dinucleotide <-> 5-Methyl-3-oxo-4-hexenoyl-CoA + proton + Nicotinamide adenine dinucleotide - reduced in the cytosol. 3-hydroxy-5-methylhex-4-enoyl-CoA:NAD+ oxidoreductase, encoded by BC32_RS02360 or BC32_RS09660.
- 3-Hydroxy-3-(4-methylpent-3-en-1-yl)glutaryl-CoA <-> 7-Methyl-3-oxo-6-octenoyl-CoA + Acetate in the cytosol. 3-hydroxy-3-(4-methylpent-3-en-1-yl)glutaryl-CoA acetate-lyase, encoded by WP_000224714.1 or BC32_RS05095.